Lactobacillus nodensis DSM 19682 = JCM 14932 = NBRC 107160 (Tjmoutinho/Lactobacillus): Exchange and demand reactions
Organism: Companilactobacillus nodensis DSM 19682 = JCM 14932 = NBRC 107160
101 reactions.

Boundary reactions, extracellular, both ways: H+; Nitrite; L-methionine R-oxide; Pb; Glycine; L-alanylglycine; ala-L-Thr-L; ala-L-glu-L; Salicin; Cd2+; GLUM; D-Fructose; Glycerol-3-phosphate; H2O; L-Glutamate; Na+; Cu2+; D-Mannitol; Cys-Gly; L-Arginine; Ornithine; Fe2+; Maltose; Glycerol; Gly-Met; Phosphate; L-Methionine; Choline sulfate; Zn2+; Choline; ala-L-asp-L; D-Glucose; Sucrose; Dulcose; Gly-Phe; D-Serine; L-Serine; Xylose; D-Methionine; N-Acetyl-D-glucosamine; Butyro-betaine; Gly-Cys; Ursin; XAN; Gly-Gln; Sorbitol; D-Alanine; Galactose; Mg; L-Malate; D-Mannose; Thyminose; L-Lactate; L-Lysine; BET; Gly-Tyr; fe3; Mn2+; Co2+; ARSENOBETAINE; L-Methionine S-oxide; 2-Oxoglutarate; Hg2+; Ala-Leu; gly-asp-L; TRHL; D-Ribose; HYXN; crotonobetaine; gly-pro-L; Gly-Leu; O2; gly-glu-L; Ala-Gln; Uracil; met-L-ala-L; gly-asn-L; K+; Ala-His; CELB; L-Inositol; CO2; NADP; GTP; Sulfate; 4-Hydroxybenzoate; L-Tryptophan; Menaquinone 7; dGTP; L-Valine; Spermidine; L-Isoleucine; ocdca; Thiamine phosphate; CoA; Cl-; Ca2+; Folate; Riboflavin; Heme.

Boundary reactions, cytosol, both ways: Biomass.